AGORA2 Staphylococcus epidermidis NIH06004: Arginine and proline metabolism
Organism: Staphylococcus epidermidis NIH06004
34 reactions and 52 genes.

1. 1-Pyrroline-4-hydroxy-2-carboxylate aminohydrolase (decyclizing), EC 3.5.4.22
   1-Pyrroline-4-hydroxy-2-carboxylate + H2O + H+ ⇌ 2,5-Dioxopentanoate + Ammonium  (cytosol)
   Genes: HMPREF1389_RS02320
   MetaNetX MNXR93752

2. 5-deoxyadenosine nuclosidase
   5-Deoxyadenosine + H2O → 5-deoxyribose + Adenine  (cytosol)

3. acetylornithine transaminase, EC 2.6.1.11
   N(2)-acetyl-L-ornithine + 2-Oxoglutarate ⇌ 2-acetamido-5-oxopentanoate + L-glutamate  (cytosol)
   Genes: 1155134.3.1842_7.peg
   MetaNetX MNXR30610

4. ornithine transacetylase, EC 2.3.1.35
   N(2)-acetyl-L-ornithine + L-glutamate ⇌ N-acetyl-L-glutamate(2-) + Ornithine  (cytosol)
   Genes: 1155134.3.269_17.peg or 1155134.3.469_17.peg or 1155134.3.573_17.peg
   MetaNetX MNXR32051

5. acetylglutamate kinase, EC 2.7.2.8
   N-acetyl-L-glutamate(2-) + ATP → N-acetyl-L-gamma-glutamyl phosphate(3-) + ADP  (cytosol)
   Genes: 1155134.3.1841_19_1.peg
   MetaNetX MNXR382

6. L-Arginine:glycine amidinotransferase
   4-Aminobutanoate + L-arginine ⇌ 4-Guanidinobutanoate + Ornithine  (cytosol)
   Genes: HMPREF1389_RS02285 or EQW00_RS05455 [WP_001830731.1]

7. Adenosylmethionine Decarboxylase, EC 4.1.1.50
   S-Adenosyl-L-methionine + H+ → S-Adenosylmethioninamine + CO2  (cytosol)
   Rhea 15984; KEGG R00178; MetaNetX MNXR95455

8. allophanate hydrolase, EC 3.5.1.54
   Allophanate + H2O + 3 H+ → 2 CO2 + 2 Ammonium  (cytosol)
   Genes: (EQW00_RS10175 [WP_001830359.1] or pxpB [WP_001831296.1] or EQW00_RS06230 [WP_001832780.1] or EQW00_RS10180 [WP_001830356.1]) or ((HMPREF1389_RS05425 or HMPREF1389_RS03045) and (HMPREF1389_RS03050 or HMPREF1389_RS05430))
   MetaNetX MNXR81667

9. amidase, EC 3.5.1.4
   4-Guanidinobutanamide + H2O → 4-Guanidinobutanoate + Ammonium  (cytosol)
   Genes: HMPREF1389_RS01715
   MetaNetX MNXR81677

10. amidase, EC 3.5.1.4
   H2O + 2-Phenylacetamide → Ammonium + phenylacetate  (cytosol)
   Genes: HMPREF1389_RS01715
   MetaNetX MNXR81678

11. amidase, EC 3.5.1.4
   Acetamide + H2O → Acetate + Ammonium  (cytosol)
   Genes: HMPREF1389_RS01715
   MetaNetX MNXR81680

12. amidase, EC 3.5.1.4
   Acrylamide + H2O → acrylate + Ammonium  (cytosol)
   Genes: HMPREF1389_RS01715
   MetaNetX MNXR81681

13. Arginine deiminase, EC 3.5.3.6
   L-arginine + H2O → L-citrulline + Ammonium  (cytosol)
   Genes: (HMPREF1389_RS09090 or arcA [WP_000249804.1]) or (arcA [WP_000249804.1] or HMPREF1389_RS09090)
   MetaNetX MNXR81722

14. arginine decarboxylase, EC 4.1.1.19
   L-arginine + H+ → agmatinium(2+) + CO2  (cytosol)
   Genes: HMPREF1389_RS00805
   MetaNetX MNXR778

15. ATP:agmatine N4-phosphotransferase
   agmatinium(2+) + ATP ⇌ ADP + 2 H+ + N4-Phosphoagmatine  (cytosol)
   Genes: HMPREF1389_RS04440

16. Carbamate kinase, EC 2.7.2.2
   ATP + CO2 + Ammonium ⇌ ADP + Carbamoyl phosphate + 2 H+  (cytosol)
   Genes: WP_000036757.1 or HMPREF1389_RS09070 or HMPREF1389_RS09625 or arcC [WP_001830533.1]
   MetaNetX MNXR81878

17. N-acetylornithine carbamoyltransferase, EC 2.1.3.9
   N(2)-acetyl-L-ornithine + Carbamoyl phosphate → N-Acetyl-L-citrulline + phosphate  (cytosol)
   Genes: WP_002456536.1 or HMPREF1389_RS04290
   MetaNetX MNXR8742

18. Creatinine iminohydrolase
   creatinine + H2O + H+ ⇌ N-Methylhydantoin + Ammonium  (cytosol)
   Genes: HMPREF1389_RS02330

19. L-Erythro-4-Hydroxyglutamate:2-Oxoglutarate Aminotransferase, EC 2.6.1.1
   2-Oxoglutarate + erythro-4-hydroxy-L-glutamate(1-) → 4-hydroxy-2-oxoglutarate(2-) + L-glutamate  (cytosol)
   Genes: HMPREF1389_RS01685
   MetaNetX MNXR33771

20. gamma-glutamyl-gamma aminobutyric acid dehydrogenase, EC 1.2.1.-
   gamma-glutamyl-gamma-butyraldehyde + H2O + NADP+ ⇌ gamma-glutamyl-gamma aminobutyric acid + 2 H+ + NADPH  (cytosol)
   Genes: EQW00_RS07295 [WP_001831123.1] or HMPREF1389_RS04065
   MetaNetX MNXR2598

21. Gamma-glutamyl-gamma aminobutyric acid dehydrogenase, NAD, EC 1.2.1.-
   gamma-glutamyl-gamma-butyraldehyde + H2O + NAD+ ⇌ gamma-glutamyl-gamma aminobutyric acid + 2 H+ + NADH  (cytosol)
   Genes: EQW00_RS07295 [WP_001831123.1] or HMPREF1389_RS04065
   MetaNetX MNXR85589

22. methylthioadenosine nucleosidase, EC 3.2.2.16
   5-Methylthioadenosine + H2O → 5-Methylthio-D-ribose + Adenine  (cytosol)
   Genes: HMPREF1389_RS03075 and HMPREF1389_RS03075
   MetaNetX MNXR3638

23. Nitric Oxide Synthase (Intermediate Forming), EC 1.14.13.39
   L-arginine + H+ + NADPH + O2 → H2O + NADP+ + N-(omega)-Hydroxyarginine  (cytosol)
   Genes: HMPREF1389_RS01560
   MetaNetX MNXR102006

24. N-(omega)-Hydroxyarginine,NADPH:oxygen oxidoreductase (nitric-oxide-forming), EC 1.14.13.165
   NADPH + 2 N-(omega)-Hydroxyarginine + 2 O2 → 2 L-citrulline + 2 H2O + H+ + NADP+ + 2 Nitric oxide  (cytosol)
   Genes: HMPREF1389_RS01560
   MetaNetX MNXR79457

25. L-ProlineNADP+ 5-oxidoreductase, EC 1.5.1.2
   NADP+ + L-proline ⇌ 1-Pyrroline-5-carboxylate + 2 H+ + NADPH  (cytosol)
   Genes: proC [WP_001831307.1] or HMPREF1389_RS03555
   MetaNetX MNXR7299

26. L-ProlineNAD+ 5-Oxidoreductase, EC 1.5.1.2, 1.5.99.8
   NAD+ + L-proline → 1-Pyrroline-5-carboxylate + 2 H+ + NADH  (cytosol)
   Genes: proC [WP_001831307.1] or HMPREF1389_RS03555
   Rhea 14108; KEGG R01248; MetaNetX MNXR102303

27. Proline Dehydrogenase, EC 1.5.-.-, 1.5.99.8
   FAD + L-proline → 1-Pyrroline-5-carboxylate + FADH2 + H+  (cytosol)
   Genes: HMPREF1389_RS02345
   KEGG R10507; MetaNetX MNXR103187

28. Proline dehydrogenase (trans-4-Hydroxy-L-proline), EC 1.5.99.8
   trans-4-hydroxy-L-proline + FAD ⇌ L-1-Pyrroline-3-hydroxy-5-carboxylate + FADH2 + H+  (cytosol)
   Genes: HMPREF1389_RS02345 or HMPREF1389_RS11720
   MetaNetX MNXR85051

29. Spermidine:putrescine 4-aminobutyltransferase
   Putrescine + Spermidine ⇌ trimethylenediaminium + Homospermidine  (cytosol)
   Genes: HMPREF1389_RS08430 or WP_001831348.1 or EQW00_RS11640 [WP_001829386.1]

30. Putrescine:putrescine 4-aminobutyltransferase (ammonia-forming)
   2 Putrescine ⇌ Homospermidine + Ammonium  (cytosol)
   Genes: WP_001831348.1 or EQW00_RS11640 [WP_001829386.1] or HMPREF1389_RS08430

31. Succinylarginine dihydrolase, EC 2.6.1.69
   2 H2O + 2 H+ + N2-Succinyl-L-arginine → CO2 + 2 Ammonium + N2-Succinyl-L-ornithine  (cytosol)
   Genes: arcA [WP_000249804.1] or HMPREF1389_RS09090
   MetaNetX MNXR84149

32. Spermidine acetyltransferase, EC 2.3.1.57
   Acetyl-CoA + Spermidine → N(1)-acetylspermidinium(2+) + CoA + H+  (cytosol)
   Genes: WP_001832188.1 or HMPREF1389_RS00810
   MetaNetX MNXR104491

33. Spermidine acetyltransferase (N8), EC 2.3.1.57, 2.6.1.29
   Acetyl-CoA + Spermidine → CoA + H+ + N(8)-acetylspermidinium(2+)  (cytosol)
   Genes: HMPREF1389_RS00810 or WP_001832188.1
   MetaNetX MNXR104492

34. urease, EC 3.5.1.5
   H2O + 2 H+ + Urea → CO2 + 2 Ammonium  (cytosol)
   Genes: (HMPREF1389_RS11780 and HMPREF1389_RS11785 and HMPREF1389_RS11775) or (HMPREF1389_RS11755 and (ureG [WP_001832410.1] or HMPREF1389_RS11760) and (WP_002456972.1 or HMPREF1389_RS11765) and (HMPREF1389_RS11770 or ureE [WP_001832382.1]))
   MetaNetX MNXR84402